Pathway: Teichoic acid biosynthesis - Synechococcus sp. KORDI-100
KEGG pathway synk00552
Organism: Synechococcus sp. KORDI-100 (Prokaryotes > Bacteria > Cyanobacteriota > Synechococcus)
Derived from the reference map by orthology, which does not show that the pathway is active here.
Only part of this genome's gene assignments is listed here.
Class: Metabolism > Glycan biosynthesis and metabolism

[Reactions]
- di-trans,poly-cis-Undecaprenyl diphosphate => di-trans,poly-cis-Undecaprenyl phosphate. di-trans,poly-cis-Undecaprenyl diphosphate + H2O <=> di-trans,poly-cis-Undecaprenyl phosphate + Orthophosphate (R05627, EC 3.6.1.27). Catalysed by undecaprenyl-diphosphatase: KR100_14420.
- UDP-N-acetyl-D-glucosamine + di-trans,poly-cis-Undecaprenyl phosphate => N-Acetyl-alpha-D-glucosaminyl-diphospho-ditrans,octacis-undecaprenol. UDP-N-acetyl-D-glucosamine + di-trans,poly-cis-Undecaprenyl phosphate <=> N-Acetyl-alpha-D-glucosaminyl-diphospho-ditrans,octacis-undecaprenol + UMP (R12859, EC 2.7.8.33). Catalysed by UDP-GlcNAc:undecaprenyl-phosphate/decaprenyl-phosphate GlcNAc-1-phosphate transferase: KR100_02625.
- N-Acetyl-alpha-D-glucosaminyl-diphospho-ditrans,octacis-undecaprenol + UDP-N-acetyl-D-mannosamine => N-Acetyl-beta-D-mannosaminyl-(1->4)-N-acetyl-alpha-D-glucosaminyl-diphospho-ditrans,octacis-undecaprenol. UDP-N-acetyl-D-mannosamine + N-Acetyl-alpha-D-glucosaminyl-diphospho-ditrans,octacis-undecaprenol <=> N-Acetyl-beta-D-mannosaminyl-(1->4)-N-acetyl-alpha-D-glucosaminyl-diphospho-ditrans,octacis-undecaprenol + UDP (R06129, EC 2.4.1.187). Catalysed by N-acetylglucosaminyldiphosphoundecaprenol N-acetyl-beta-D-mannosaminyltransferase: KR100_02520.
